TBhypo3838 (celawson87/reverseEcology): Phenylalanine, tyrosine and tryptophan biosynthesis
Organism: an organism or community that the file does not name
6 reactions and 5 genes.
The model file names no subsystems; reactions are grouped by the subsystem or pathway that their identifiers have in BiGG, VMH, KEGG or MetaCyc, so a group may be only a fragment of its pathway.

- Indoleglycerol phosphate ⇌ indol + Glyceraldehyde3-phosphate in the cytosol. (1S,2R)-1-C-(indol-3-yl)glycerol 3-phosphate (EC 4.1.2.8, 4.2.1.20), encoded by TBhypo3838_CDS_833 and TBhypo3838_CDS_834.
- L-Serine + indol → L-Tryptophan + H2O in the cytosol. L-Serine hydro-lyase (adding indoleglycerol-phosphate) (EC 4.2.1.122, 4.2.1.20), encoded by TBhypo3838_CDS_833 and TBhypo3838_CDS_834.
- Prephenate + H+ → H2O + CO2 + Phenylpyruvate in the cytosol. Prephenate hydro-lyase (decarboxylating) (EC 4.2.1.51, 4.2.1.91), encoded by TBhypo3838_CDS_876.
- Chorismate + NH3 → Anthranilate + Pyruvate + H2O + H+ in the cytosol. Chorismate pyruvate-lyase (amino-accepting) (EC 4.1.3.27), encoded by TBhypo3838_CDS_879 and unknown gene.
- 3-phosphoshikimate + Phosphoenolpyruvate ⇌ 5-O--1-Carboxyvinyl-3-phosphoshikimate + H+ + Phosphate in the cytosol. Phosphoenolpyruvate:3-phosphoshikimate (EC 2.5.1.19), encoded by TBhypo3838_CDS_602.
- Chorismate + L-Glutamine → Anthranilate + L-Glutamate + Pyruvate + H+ in the cytosol. Chorismate pyruvate-lyase (amino-accepting) (EC 4.1.3.27), encoded by TBhypo3838_CDS_879 and unknown gene.

Genes: TBhypo3838_CDS_833, TBhypo3838_CDS_834, TBhypo3838_CDS_876, TBhypo3838_CDS_879, TBhypo3838_CDS_602